Central Metabolism in an organism or community that the file does not name
Subsystem of SRR9206441.asm1 (Gibbons-Lab/2021_microbiome_course_data), a genome-scale metabolic model of an organism or community that the file does not name. It holds 7 reactions and 9 genes.
The model file names no subsystems; reactions are grouped by the subsystem or pathway that their identifiers have in BiGG, VMH, KEGG or MetaCyc, so a group may be only a fragment of its pathway.

reaction | equation | compartment | EC | gene rule | PMID
13PPDH: 1,3-propanediol dehydrogenase | 3-Hydroxypropanal + H+ + NADH <=> 1,3-Propanediol + NAD+ | cytosol | 1.1.1.202 | k141_2646_9 | -
IBTMr: Isobutyryl-CoA mutase | Butanoyl-CoA <=> Isobutyryl-CoA | cytosol | 5.4.99.13 | k141_2046_2 | -
INS2D: Inositol 2-dehydrogenase | Myo-Inositol + NAD+ => 2-Inosose + H+ + NADH | cytosol | 1.1.1.18 | k141_2137_4 | -
OCOAT1: 3-oxoacid CoA-transferase (Succinyl-CoA: acetoacetate) | Acetoacetate + Succinyl-CoA <=> Acetoacetyl-CoA + Succinate | cytosol | 2.8.3.5 | k141_1539_3 | -
FRD2rpp: Fumarate reductase / succinate dehydrogenase (irreversible) (periplasmic, membrane potential dissipating) | 2 H+ [periplasm] + Menaquinone 8 [cytosol] + Succinate [cytosol] => Fumarate [cytosol] + 2 H+ [cytosol] + Menaquinol 8 [cytosol] | several | - | k141_43_2 or (k141_683_10 and k141_683_8 and k141_683_9) | -
PPDK: Pyruvate,phosphate dikinase. | ATP + Phosphate + Pyruvate => AMP + H+ + Phosphoenolpyruvate + Diphosphate | cytosol | 2.7.9.1 | k141_1320_1 | -
VACOAI: Vinylacetyl-CoA Delta-isomerase | Vinylacetyl-CoA <=> Crotonoyl-CoA | cytosol | 5.3.3.3 | - | -

Genes: k141_2646_9, k141_43_2, k141_683_10, k141_683_8, k141_683_9, k141_2046_2, k141_2137_4, k141_1539_3, k141_1320_1